L-threonine degradation I in an organism or community that the file does not name
Subsystem of L_lactis_NZ9000 (DriesClose/Validation-PaRMMoSaHN), a genome-scale metabolic model of an organism or community that the file does not name. It holds 4 reactions and 6 genes.

1. L-serine ammonia-lyase (rxn00165_c0), EC 4.3.1.19, 4.2.1.16
   L-Serine => Pyruvate + NH3  (cytosol)
   Genes: KDHFCO_09000 and KDHFCO_09005

2. propanoyl-CoA:phosphate propanoyltransferase (rxn00670_c0), EC 2.3.1.222
   Phosphate + Propionyl-CoA <=> CoA + Propionyl phosphate  (cytosol)
   Genes: KDHFCO_04030

3. L-threonine ammonia-lyase (2-oxobutanoate-forming) (rxn00737_c0), EC 4.3.1.19, 4.2.1.16
   L-Threonine => NH3 + 2-Oxobutyrate  (cytosol)
   Genes: KDHFCO_06675

4. ATP:branched-chain-fatty-acid 1-phosphotransferase (rxn02812_c0), EC 2.7.2.7, 2.7.2.1, 2.7.2.15, 2.7.2.14
   H+ + ATP + Isobutyrate <=> ADP + 2-Methylpropionyl phosphate  (cytosol)
   Genes: KDHFCO_11885 or KDHFCO_11890